One subsystem of model_modified (SysBioChalmers/EnzymeConstrained_humanModels), a genome-scale metabolic model of Homo sapiens: 52 reactions and 16 genes.

1. HMR_8275, EC 2.4.1.206
   LacCer pool + UDP-N-acetylglucosamine → H+ + lc3Cer + UDP  (Golgi apparatus)
   Genes: B3GNT5

2. HMR_8276, EC 2.4.1.-
   lc3Cer + UDP-galactose → H+ + lc4Cer + UDP  (Golgi apparatus)
   Genes: B3GALT5

3. HMR_8262, EC 2.4.1.69
   GDP-L-fucose + lc4Cer → GDP + H+ + type I H glycolipid  (Golgi apparatus)
   Genes: FUT1 or FUT2

4. HMR_8263
   type I H glycolipid + UDP-N-acetyl-D-galactosamine → H+ + type I A glycolipid + UDP  (Golgi apparatus)
   Genes: ABO

5. HMR_8264, EC 2.4.1.65
   GDP-L-fucose + type I A glycolipid → fucacgalfucgalacglcgalgluside heparan sulfate + GDP + H+  (Golgi apparatus)
   Genes: FUT5 or FUT6 or FUT3

6. HMR_8267, EC 2.4.1.40
   type I H glycolipid + UDP-galactose → H+ + type I B glycolipid + UDP  (Golgi apparatus)
   Genes: ABO

7. HMR_8268, EC 2.4.1.65
   GDP-L-fucose + type I B glycolipid → fucgalfucgalacglcgalgluside heparan sulfate + GDP + H+  (Golgi apparatus)
   Genes: FUT5 or FUT6 or FUT3

8. 3-Galactosyl-N-Acetylglucosaminide 4-Alpha-L-Fucosyltransferase, EC 2.4.1.65
   GDP-L-fucose + type I H glycolipid → GDP + glycolipid  (Golgi apparatus)
   Genes: FUT5 or FUT6 or FUT3

9. Fucosyltransferase 3 (Galactoside 3 (4)-L-Fucosyltransferase, Lewis Blood Group Included) 1, EC 2.4.1.65
   GDP-L-fucose + type I H glycolipid → GDP + H+ + Leb Glycolipid  (Golgi apparatus)
   Genes: FUT3
   Evidence: PMID 12424536, 12493760, 1977660

10. HMR_8274, EC 2.4.1.65
   GDP-L-fucose + lc4Cer → GDP + glycolipid + H+  (Golgi apparatus)
   Genes: FUT5 or FUT6 or FUT3

11. HMR_8318, EC 2.4.99.6
   CMP-N-acetylneuraminate + lc4Cer → acngalacglcgalgluside heparan sulfate + CMP  (Golgi apparatus)
   Genes: ST3GAL4 or ST3GAL3

12. HMR_8319
   acngalacglcgalgluside heparan sulfate + GDP-L-fucose → GDP + IV3Neu5Ac,III4Fuc-Lc4Cer  (Golgi apparatus)
   Genes: FUT3

13. Fucosyltransferase 3 (Galactoside 3 (4)-L-Fucosyltransferase, Lewis Blood Group Included) 1, EC 2.4.1.65
   acngalacglcgalgluside heparan sulfate + GDP-L-fucose → GDP + H+ + IV3Neu5Ac,III4Fuc-Lc4Cer  (Golgi apparatus)
   Genes: FUT3
   Evidence: PMID 12424536, 12493760, 1977660

14. HMR_8277, EC 2.4.1.-
   lc3Cer + UDP-galactose → H+ + lactoneotetraosylceramide + UDP  (Golgi apparatus)
   Genes: B3GNT3

15. HMR_8278, EC 2.4.1.-
   lactoneotetraosylceramide + UDP-N-acetylglucosamine → H+ + nLc5Cer + UDP  (Golgi apparatus)
   Genes: B3GNT2

16. HMR_8279, EC 2.4.1.-
   nLc5Cer [Golgi apparatus] + UDP-galactose [Golgi apparatus] → nLc6Cer [cytosol] + UDP [Golgi apparatus]
   Genes: B3GNT3

17. UDP-GlcNac:Betagal Beta-1, 3-N-Acetylglucosaminyltransferase 3, Golgi Apparatus
   nLc5Cer + UDP-galactose → H+ + nLc6Cer + UDP  (Golgi apparatus)
   Genes: B3GNT3
   Evidence: PMID 10072769

18. HMR_8291, EC 2.4.1.69
   GDP-L-fucose + nLc6Cer → GDP + H+ + VI2Fuc-nLc6  (Golgi apparatus)
   Genes: FUT1 or FUT2

19. HMR_8292, EC 2.4.1.40
   UDP-N-acetyl-D-galactosamine + VI2Fuc-nLc6 → acgalfucgalacglcgal14acglcgalgluside heparan sulfate + UDP  (Golgi apparatus)
   Genes: ABO

20. HMR_8293, EC 2.4.1.-
   acgalfucgalacglcgal14acglcgalgluside heparan sulfate + UDP-galactose → galacgalfucgalacglcgal14acglcgalgluside heparan sulfate + UDP  (Golgi apparatus)
   Genes: B3GNT3

21. HMR_8294, EC 2.4.1.69
   galacgalfucgalacglcgal14acglcgalgluside heparan sulfate + GDP-L-fucose → fucgalacgalfucgalacglcgal14acglcgalgluside heparan sulfate + GDP  (Golgi apparatus)
   Genes: FUT1 or FUT2

22. HMR_8295, EC 2.4.1.40
   fucgalacgalfucgalacglcgal14acglcgalgluside heparan sulfate + UDP-N-acetyl-D-galactosamine → type IIIAb + UDP  (Golgi apparatus)
   Genes: ABO

23. HMR_8298, EC 2.4.1.40
   UDP-galactose + VI2Fuc-nLc6 → galfucgalacglcgal14acglcgalgluside heparan sulfate + H+ + UDP  (Golgi apparatus)
   Genes: ABO

24. HMR_8330, EC 2.4.1.-
   GDP-L-fucose + VI2Fuc-nLc6 → fucfucgalacglcgal14acglcgalgluside heparan sulfate + GDP  (Golgi apparatus)
   Genes: FUT9

25. HMR_8331, EC 2.4.1.-
   fucfucgalacglcgal14acglcgalgluside heparan sulfate + GDP-L-fucose → fucfucfucgalacglcgal14acglcgalgluside heparan sulfate + GDP  (Golgi apparatus)
   Genes: FUT9

26. HMR_8301, EC 2.4.1.69
   2 GDP-L-fucose + nLc6Cer → fucfucgalacglcgalacglcgal14acglcgalgluside heparan sulfate + 2 GDP  (Golgi apparatus)
   Genes: FUT1 or FUT2

27. HMR_8302, EC 2.4.1.40
   fucfucgalacglcgalacglcgal14acglcgalgluside heparan sulfate + 2 UDP-galactose → galgalfucfucgalacglcgalacglcgal14acglcgalgluside heparan sulfate + 2 H+ + 2 UDP  (Golgi apparatus)
   Genes: ABO

28. HMR_8305
   nLc6Cer + UDP-N-acetylglucosamine → H+ + nLc7Cer + UDP  (Golgi apparatus)
   Genes: B3GNT2

29. HMR_8306, EC 2.4.1.-
   nLc7Cer + UDP-galactose → H+ + nLc8Cer + UDP  (Golgi apparatus)
   Genes: B3GNT3

30. HMR_8307, EC 2.4.1.-
   GDP-L-fucose + nLc8Cer → fucgalacglc13galacglcgal14acglcgalgluside heparan sulfate + GDP  (Golgi apparatus)
   Genes: FUT9

31. HMR_8308, EC 2.4.1.-
   fucgalacglc13galacglcgal14acglcgalgluside heparan sulfate + GDP-L-fucose → fucfucgalacglc13galacglcgal14acglcgalgluside heparan sulfate + GDP  (Golgi apparatus)
   Genes: FUT9

32. HMR_8309, EC 2.4.1.-
   fucfucgalacglc13galacglcgal14acglcgalgluside heparan sulfate + GDP-L-fucose → fucfucfucgalacglc13galacglcgal14acglcgalgluside heparan sulfate + GDP + H+  (Golgi apparatus)
   Genes: FUT9

33. HMR_8316, EC 2.4.1.150
   nLc6Cer + UDP-N-acetylglucosamine → G00077 + H+ + UDP  (Golgi apparatus)
   Genes: GCNT2

34. HMR_8317, EC 2.4.1.-
   G00077 [Golgi apparatus] + UDP-galactose [Golgi apparatus] → iso-nLc8Cer [cytosol] + UDP [Golgi apparatus]
   Genes: B3GNT3

35. UDP-GlcNac:Betagal Beta-1, 3-N-Acetylglucosaminyltransferase 3, Golgi Apparatus
   G00077 + UDP-galactose → H+ + UDP + I-Antigen  (Golgi apparatus)
   Genes: B3GNT3
   Evidence: PMID 10072769

36. Galactoside 2-Alpha-L-Fucosyltransferase 1, EC 2.4.1.69
   2 GDP-L-fucose + I-Antigen → fucfucgalacglcgalacglcgal14acglcgalgluside heparan sulfate + 2 GDP + 2 H+  (Golgi apparatus)
   Genes: FUT1
   Evidence: PMID 2118655

37. HMR_8332, EC 2.4.1.-
   GDP-L-fucose + nLc6Cer → GDP + H+ + V3Fuc-nLc6Cer  (Golgi apparatus)
   Genes: FUT9

38. HMR_8333, EC 2.4.1.-
   GDP-L-fucose + V3Fuc-nLc6Cer → fucfuc132galacglcgal14acglcgalgluside heparan sulfate + GDP + H+  (Golgi apparatus)
   Genes: FUT9

39. HMR_8334, EC 2.4.1.-
   GDP-L-fucose + nLc6Cer → GDP + H+ + III3Fuc-nLc6Cer  (Golgi apparatus)
   Genes: FUT9

40. HMR_8337, EC 2.4.99.10
   CMP-N-acetylneuraminate + nLc6Cer → CMP + H+ + VI3NeuAc-nLc6Cer  (Golgi apparatus)
   Genes: ST3GAL6

41. HMR_8280, EC 2.4.1.69
   GDP-L-fucose + lactoneotetraosylceramide → GDP + H+ + type II H glycolipid  (Golgi apparatus)
   Genes: FUT1 or FUT2

42. HMR_8281, EC 2.4.1.40
   type II H glycolipid + UDP-galactose → galfuc12gal14acglcgalgluside heparan sulfate + H+ + UDP  (Golgi apparatus)
   Genes: ABO

43. HMR_8284, EC 2.4.1.40
   type II H glycolipid + UDP-N-acetyl-D-galactosamine → acgalfuc12gal14acglcgalgluside heparan sulfate + H+ + UDP  (Golgi apparatus)
   Genes: ABO

44. HMR_8285, EC 2.4.1.-
   acgalfuc12gal14acglcgalgluside heparan sulfate + UDP-galactose → galacgalfuc12gal14acglcgalgluside heparan sulfate + UDP  (Golgi apparatus)
   Genes: B3GNT3

45. HMR_8286, EC 2.4.1.69
   galacgalfuc12gal14acglcgalgluside heparan sulfate + GDP-L-fucose → GDP + type III H glycolipid  (Golgi apparatus)
   Genes: FUT1 or FUT2

46. HMR_8288, EC 2.4.1.40
   type III H glycolipid + UDP-N-acetyl-D-galactosamine → H+ + type III A glycolipid + UDP  (Golgi apparatus)
   Genes: ABO

47. HMR 8287, EC 2.4.1.-
   GDP-L-fucose + type II H glycolipid → GDP + glycolipid  (Golgi apparatus)
   Genes: FUT9

48. Alpha- (1, 3)-Fucosyltransferase, EC 2.4.1.152
   GDP-L-fucose + type II H glycolipid → GDP + H+ + Ley Glycolipid  (Golgi apparatus)
   Genes: FUT9
   Evidence: PMID 10386598

49. HMR_8322, EC 2.4.1.-
   GDP-L-fucose + lactoneotetraosylceramide → GDP + H+ + lacto-N-fucopentaosyl-III-ceramide  (Golgi apparatus)
   Genes: FUT9

50. HMR_8325, EC 2.4.99.10
   CMP-N-acetylneuraminate + lactoneotetraosylceramide → CMP + H+ + sialyl-3-paragloboside  (Golgi apparatus)
   Genes: ST3GAL6

51. HMR_8326, EC 2.4.1.-
   GDP-L-fucose + sialyl-3-paragloboside → GDP + H+ + IV3NeuAc,III3Fuc-nLc4Cer  (Golgi apparatus)
   Genes: FUT9

52. HMR_8327, EC 2.4.99.-
   CMP-N-acetylneuraminate + sialyl-3-paragloboside → 3,8-LD1 + CMP + H+  (Golgi apparatus)
   Genes: ST8SIA5

Subsystem: Blood group biosynthesis